One subsystem of Path2Models BMID000000140383, a genome-scale metabolic model of Pseudomonas syringae pv. tomato (strain DC3000): 5 reactions and 7 genes.
The model assigns no subsystems; reactions are grouped by the KEGG pathway of their KEGG reaction, so a group may be only a fragment of its pathway. Arrows are two-way because the pipeline did not curate directions.

- H2O + citraconate(2-) <=> D-erythro-3-methylmalate(2-) in the intracellular. R03898 (EC 4.2.1.35), encoded by leuC or leuD.
- NADH(2-) + CO(2) + 2-oxobutanoate <=> D-erythro-3-methylmalate(2-) + NAD(+) in the intracellular. (2R,3S)-3-methylmalate:NAD+ oxidoreductase (EC 1.1.1.85, 1.1.1.n5), encoded by leuB.
- H2O + citraconate(2-) <=> D-citramalate(2-) in the intracellular. (R)-2-Methylmalate hydro-lyase (EC 4.2.1.35), encoded by leuC or leuD.
- H(+) + 2 pyruvate <=> CO(2) + 2-acetyllactate in the intracellular. pyruvate:pyruvate acetaldehydetransferase (decarboxylating) (EC 2.2.1.6, 4.1.3.18), encoded by PSPTO_RS05165 or ilvN.
- CoA + itaconate(2-) + ATP <=> itaconyl-CoA(5-) + ADP + phosphate in the intracellular. Itaconate:CoA ligase (ADP-forming) (EC 6.2.1.5), encoded by sucC or sucD.

Subsystem: C5-Branched dibasic acid metabolism